A KEGG organism pathway
Organism: Chlamydia trachomatis E/SW3 (Prokaryotes > Bacteria > Chlamydiota > Chlamydia)
The steps and any description are KEGG's general ones. This genome's genes are matched to them by orthology.

## Reaction sequence 1
1) Phosphoenolpyruvate + D-Erythrose 4-phosphate => 2-Dehydro-3-deoxy-D-arabino-heptonate 7-phosphate. Phosphoenolpyruvate + D-Erythrose 4-phosphate + H2O <=> 2-Dehydro-3-deoxy-D-arabino-heptonate 7-phosphate + Orthophosphate (R01826, EC 2.5.1.54). Catalysed by 3-deoxy-7-phosphoheptulonate synthase: aroG (ESW3_3871).
2) 2-Dehydro-3-deoxy-D-arabino-heptonate 7-phosphate => 3-Dehydroquinate. 2-Dehydro-3-deoxy-D-arabino-heptonate 7-phosphate <=> 3-Dehydroquinate + Orthophosphate (R03083, EC 4.2.3.4). Catalysed by 3-dehydroquinate synthase: aroB (ESW3_3741).
3) 3-Dehydroquinate <=> 3-Dehydroshikimate. 3-Dehydroquinate <=> 3-Dehydroshikimate + H2O (R03084, EC 4.2.1.10). Catalysed by 3-dehydroquinate dehydratase / shikimate dehydrogenase: aroE (ESW3_3751).
4) 3-Dehydroshikimate <=> Shikimate. Shikimate + NADP+ <=> 3-Dehydroshikimate + NADPH + H+ (R02413, EC 1.1.1.25). Catalysed by 3-dehydroquinate dehydratase / shikimate dehydrogenase: aroE.
5) Shikimate => Shikimate 3-phosphate. ATP + Shikimate <=> ADP + Shikimate 3-phosphate (R02412, EC 2.7.1.71). Catalysed by shikimate kinase: aroL (ESW3_3721).
6) Shikimate 3-phosphate <=> 5-O-(1-Carboxyvinyl)-3-phosphoshikimate. Phosphoenolpyruvate + Shikimate 3-phosphate <=> Orthophosphate + 5-O-(1-Carboxyvinyl)-3-phosphoshikimate (R03460, EC 2.5.1.19). Catalysed by 3-phosphoshikimate 1-carboxyvinyltransferase: aroA (ESW3_3711).
7) 5-O-(1-Carboxyvinyl)-3-phosphoshikimate => Chorismate. 5-O-(1-Carboxyvinyl)-3-phosphoshikimate <=> Chorismate + Orthophosphate (R01714, EC 4.2.3.5). Catalysed by chorismate synthase: aroC (ESW3_3731).

## Further reactions
  Indoleglycerol phosphate <=> L-Tryptophan. L-Serine + Indoleglycerol phosphate <=> L-Tryptophan + D-Glyceraldehyde 3-phosphate + H2O (R02722, EC 4.2.1.20). Catalysed by tryptophan synthase alpha chain: trpA (ESW3_1721); tryptophan synthase beta chain: trpB (ESW3_1711).
  Phenylpyruvate <=> L-Phenylalanine. L-Phenylalanine + 2-Oxoglutarate <=> Phenylpyruvate + L-Glutamate (R00694, EC 2.6.1.1). Catalysed by aspartate aminotransferase: aspC (ESW3_6481).
  3-(4-Hydroxyphenyl)pyruvate <=> L-Tyrosine. L-Tyrosine + 2-Oxoglutarate <=> 3-(4-Hydroxyphenyl)pyruvate + L-Glutamate (R00734, EC 2.6.1.1). Catalysed by aspartate aminotransferase: aspC.
  Indoleglycerol phosphate <=> Indole. Indoleglycerol phosphate <=> Indole + D-Glyceraldehyde 3-phosphate (R02340, EC 4.2.1.20). Catalysed by tryptophan synthase alpha chain: trpA; tryptophan synthase beta chain: trpB.
  Indole => L-Tryptophan. L-Serine + Indole <=> L-Tryptophan + H2O (R00674, EC 4.2.1.20). Catalysed by tryptophan synthase alpha chain: trpA; tryptophan synthase beta chain: trpB.

Name of this pathway: Phenylalanine, tyrosine and tryptophan biosynthesis - Chlamydia trachomatis E/SW3
KEGG pathway ces00400
Class: Metabolism > Amino acid metabolism

## Modules complete in this genome
  Shikimate pathway, phosphoenolpyruvate + erythrose-4P => chorismate (M00022)
